# Nitrogen cycle - Thiorhodovibrio frisius
KEGG pathway tfri01310
Organism: Thiorhodovibrio frisius (Prokaryotes > Bacteria > other Gammaproteobacteria > Thiorhodovibrio)
Derived from the reference map by orthology, which does not show that the pathway is active here.
Only part of this genome's gene assignments is listed here.
Class: Pathway map

[Reactions]
* Nitrogen => Ammonia. 16 ATP + Nitrogen + 8 Reduced ferredoxin + 8 H+ + 16 H2O <=> 16 Orthophosphate + 16 ADP + 8 Oxidized ferredoxin + 2 Ammonia + Hydrogen (R05185, EC 1.18.6.1). Catalysed by nitrogenase molybdenum-iron protein alpha chain: nifD_1 (Thiofri_01039); nitrogenase iron protein NifH: nifH1_2 (Thiofri_01038); nitrogenase molybdenum-iron protein beta chain: nifK (Thiofri_01040).
* Nitrite => Ammonia. Ammonia + 2 H2O + 6 Ferricytochrome c <=> Nitrite + 6 Ferrocytochrome c + 6 H+ (R05712, EC 1.7.2.2). Catalysed by nitrite reductase (cytochrome c-552): nrfA (Thiofri_01322).

[Modules complete in this genome]
* Nitrogen fixation, nitrogen => ammonia (M00175)
